One subsystem of AGORA2 Escherichia coli P0302308 14, a genome-scale metabolic model of Escherichia coli P0302308 14, version 2.01: 33 reactions and 45 genes.

1. 6-phospho-beta-glucosidase, EC 3.2.1.86
   H2O + Salicin 6-phosphate => 2-(Hydroxymethyl)phenol + D-Glucose 6-phosphate  (cytosol)
   Genes: ECP030230814_RS20745 or ECP030230814_RS16030 or ECP030230814_RS08940

2. alpha-D-Glucose 6-phosphate ketol-isomerase, EC 5.3.1.9
   D-Glucose 6-phosphate <=> beta-D-glucose 6-phosphate  (cytosol)
   Genes: ECP030230814_RS22365

3. beta-D-Glucose 6-phosphate ketol-isomerase, EC 5.3.1.9
   beta-D-glucose 6-phosphate <=> D-Fructose 6-phosphate  (cytosol)
   Genes: ECP030230814_RS22365

4. Phosphofructokinase, EC 2.7.1.11
   ATP + D-Fructose 6-phosphate => ADP + D-Fructose 1,6-bisphosphate + H+  (cytosol)
   Genes: 1116162.3.1923_23.peg or 1116162.3.4328_22.peg

5. Fructose-Bisphosphate Aldolase, EC 4.1.2.13
   D-Fructose 1,6-bisphosphate <=> Dihydroxyacetone phosphate + Glyceraldehyde 3-phosphate  (cytosol)
   Genes: 1116162.3.2330_4.peg or 1116162.3.3218_5.peg

6. Triose-Phosphate Isomerase, EC 5.3.1.1
   Dihydroxyacetone phosphate <=> Glyceraldehyde 3-phosphate  (cytosol)
   Genes: 1116162.3.4332_45.peg

7. Glyceraldehyde-3-Phosphate Dehydrogenase, EC 1.2.1.12, 1.2.1.59
   Glyceraldehyde 3-phosphate + NAD+ + phosphate <=> 3-Phospho-D-glyceroyl phosphate + H+ + NADH  (cytosol)
   Genes: 1116162.3.1618_11.peg

8. Acylphosphatase, EC 3.6.1.7
   3-Phospho-D-glyceroyl phosphate + H2O => 3-Phospho-D-glycerate + H+ + phosphate  (cytosol)
   Genes: ECP030230814_RS06105

9. Phosphoglycerate Kinase, EC 2.7.2.3
   3-Phospho-D-glycerate + ATP <=> 3-Phospho-D-glyceroyl phosphate + ADP  (cytosol)
   Genes: 1116162.3.3219_30.peg

10. Phosphoglycerate Mutase, EC 5.4.2.1, 5.4.2.11, 5.4.2.12
   D-Glycerate 2-phosphate <=> 3-Phospho-D-glycerate  (cytosol)
   Genes: 1116162.3.4880_33.peg or 1116162.3.845_33.peg

11. Fructose-Bisphosphatase, EC 3.1.3.11
   D-Fructose 1,6-bisphosphate + H2O => D-Fructose 6-phosphate + phosphate  (cytosol)
   Genes: 1116162.3.3228_10.peg or 1116162.3.4338_10.peg or 1116162.3.4674_8.peg

12. Glucose-6-Phosphate Isomerase, EC 5.3.1.9
   D-Glucose 6-phosphate <=> D-Fructose 6-phosphate  (cytosol)
   Genes: 1116162.3.4437_27.peg

13. phosphoglucomutase, EC 5.4.2.2
   beta D-Glucose 1-phosphate <=> beta-D-glucose 6-phosphate  (cytosol)
   Genes: ECP030230814_RS07880

14. Phosphoglucomutase, EC 5.4.2.2, 5.4.2.5, 5.4.2.8
   D-Glucose 1-phosphate <=> D-Glucose 6-phosphate  (cytosol)
   Genes: ECP030230814_RS03935

15. Salicin 6 phosphate glucohydrolase, EC 3.2.1.86
   H2O + Salicin 6-phosphate => 2-(Hydroxymethyl)phenol + beta-D-glucose 6-phosphate  (cytosol)
   Genes: ECP030230814_RS14970 or (ECP030230814_RS20745 or ECP030230814_RS16030 or ECP030230814_RS08940)

16. Arbutin 6-phosphate glucohydrolase, EC 3.2.1.86
   Arbutin 6-phosphate + H2O => D-Glucose 6-phosphate + Hydroquinone  (cytosol)
   Genes: ECP030230814_RS16030 or ECP030230814_RS08940 or ECP030230814_RS20745

17. Arbutin 6-phosphate glucohydrolase, EC 3.2.1.86
   Arbutin 6-phosphate + H2O => beta-D-glucose 6-phosphate + Hydroquinone  (cytosol)
   Genes: ECP030230814_RS14970 or (ECP030230814_RS20745 or ECP030230814_RS08940 or ECP030230814_RS16030)

18. Acetyl Coenzyme A Synthetase, EC 6.2.1.1
   Acetate + ATP + CoA => Acetyl-CoA + AMP + Diphosphate  (cytosol)
   Genes: ECP030230814_RS22605

19. pyruvate dehydrogenase (dihydrolipoamide) reversible, EC 2.3.1.12
   S-Acetyldihydrolipoamide + CoA <=> Acetyl-CoA + dihydrolipoamide  (cytosol)
   Genes: ECP030230814_RS00570

20. pyruvate dehydrogenase (dihydrolipoamide dehydrogenase), EC 1.8.1.4
   dihydrolipoamide + NAD+ => H+ + lipoamide + NADH  (cytosol)
   Genes: ECP030230814_RS00575 or ECP030230814_RS00575 or ECP030230814_RS01885

21. alcohol dehydrogenase (ethanol), EC 1.1.1.1, 1.1.1.71
   Ethanol + NAD+ <=> Acetaldehyde + H+ + NADH  (cytosol)
   Genes: ECP030230814_RS08595 or ECP030230814_RS02015 or ECP030230814_RS29395 or ECP030230814_RS28385 or ECP030230814_RS21565 or ECP030230814_RS20030 or ECP030230814_RS23715 or ECP030230814_RS07460

22. 6-phospho-beta-glucosidase, EC 3.2.1.86
   6-Phospho-beta-D-glucosyl-(1,4)-D-glucose + H2O => D-Glucose 6-phosphate + D-glucose  (cytosol)
   Genes: ECP030230814_RS20745 or ECP030230814_RS08940 or ECP030230814_RS16030

23. aldose 1-epimerase (glucose), reversible, EC 5.1.3.3
   beta D-glucose <=> D-glucose  (cytosol)
   Genes: ECP030230814_RS04310 or ECP030230814_RS21580

24. Hexokinase (D-Glucose:ATP), EC 2.7.1.1, 2.7.1.2
   ATP + D-glucose => ADP + D-Glucose 6-phosphate + H+  (cytosol)
   Genes: ECP030230814_RS13400

25. Enolase, EC 4.2.1.11
   D-Glycerate 2-phosphate <=> H2O + Phosphoenolpyruvate  (cytosol)
   Genes: 1116162.3.3049_3.peg

26. Pyruvate Kinase, EC 2.7.1.40
   ADP + H+ + Phosphoenolpyruvate => ATP + Pyruvate  (cytosol)
   Genes: 1116162.3.1875_36.peg or 1116162.3.2071_36.peg

27. L-Lactate Dehydrogenase, EC 1.1.1.27
   L-lactate + NAD+ <=> H+ + NADH + Pyruvate  (cytosol)
   Genes: ECP030230814_RS20135

28. phosphoenolpyruvate synthase, EC 2.7.9.2
   ATP + H2O + Pyruvate => AMP + 2 H+ + Phosphoenolpyruvate + phosphate  (cytosol)
   Genes: ECP030230814_RS09665

29. fructose-1-phosphate kinase, EC 2.7.1.56
   ATP + D-Fructose 1-phosphate => ADP + D-Fructose 1,6-bisphosphate + H+  (cytosol)
   Genes: ECP030230814_RS12155 and unknown gene

30. Glucose-1-phosphatase, irreversible
   D-Glucose 1-phosphate + H2O => D-glucose + phosphate  (cytosol)
   Genes: ECP030230814_RS06280

31. glucose-1-phosphate adenylyltransferase, EC 2.7.7.27
   ATP + D-Glucose 1-phosphate + H+ => ADP alpha-D-glucoside(2-) + Diphosphate  (cytosol)
   Genes: ECP030230814_RS19030 and unknown gene

32. ATPD-glucose 6-phosphotransferase, EC 2.7.1.1
   ATP + beta D-glucose => ADP + beta-D-glucose 6-phosphate + H+  (cytosol)
   Genes: ECP030230814_RS13400

33. Phosphofructokinase, EC 2.7.1.11
   ATP + D-Tagatose 6-phosphate => ADP + H+ + D-Tagatose 1,6-biphosphate  (cytosol)
   Genes: (ECP030230814_RS12155 and unknown gene) or ECP030230814_RS21775

Genes: ECP030230814_RS20745, ECP030230814_RS16030, ECP030230814_RS08940, ECP030230814_RS14970, ECP030230814_RS22605, ECP030230814_RS06105, ECP030230814_RS08595, ECP030230814_RS02015, ECP030230814_RS29395, ECP030230814_RS28385, ECP030230814_RS21565, ECP030230814_RS20030, ECP030230814_RS23715, ECP030230814_RS07460, 1116162.3.3049_3.peg, 1116162.3.2330_4.peg, 1116162.3.3218_5.peg, 1116162.3.3228_10.peg, 1116162.3.4338_10.peg, 1116162.3.4674_8.peg, ECP030230814_RS12155, ECP030230814_RS06280, ECP030230814_RS22365, ECP030230814_RS04310, ECP030230814_RS21580, 1116162.3.1618_11.peg, ECP030230814_RS19030, ECP030230814_RS13400, ECP030230814_RS20135, ECP030230814_RS00570, ECP030230814_RS00575, ECP030230814_RS01885, 1116162.3.1923_23.peg, 1116162.3.4328_22.peg, ECP030230814_RS21775, 1116162.3.4437_27.peg, 1116162.3.3219_30.peg, 1116162.3.4880_33.peg, 1116162.3.845_33.peg, ECP030230814_RS03935, ECP030230814_RS07880, ECP030230814_RS09665, 1116162.3.1875_36.peg, 1116162.3.2071_36.peg, 1116162.3.4332_45.peg

Subsystem: Glycolysis/gluconeogenesis